# O-Antigen repeat unit biosynthesis - Bacillus cereus NC7401
KEGG pathway bnc00542
Organism: Bacillus cereus NC7401 (Prokaryotes > Bacteria > Bacilli > Bacillus)
The steps and any description are KEGG's general ones. This genome's genes are matched to them by orthology.
Class: Metabolism > Glycan biosynthesis and metabolism

O-antigen is a repetitive glycan polymer synthesized as the most variable part in the lipopolysaccharide (LPS) biosynthesis (map00541). Structural diversity of O-antigen repeat units results from genetic diversity as summarized here for completely sequenced Escherichia coli genomes, many of which are for pathogenic strains.

Genes
  BCN_5118: glycosyl transferase, group 4 family protein [K02851; EC 2.7.8.33, 2.7.8.35]
